Pyrimidine synthesis in Streptococcus agalactiae CCUG 44077
Subsystem of AGORA2 Streptococcus agalactiae CCUG 44077, a genome-scale metabolic model of Streptococcus agalactiae CCUG 44077, version 2.01. It holds 23 reactions and 27 genes.

reaction | equation | compartment | EC | gene rule | PMID
CBPS: Carbamoyl-Phosphate Synthase (Glutamine-Hydrolysing) | 2 ATP + L-glutamine + H2O + Bicarbonate => 2 ADP + Carbamoyl phosphate + L-glutamate + 2 H+ + phosphate | cytosol | 6.3.5.5 | (SAG0070_RS114110 or SAG0070_RS118205) and (SAG0070_RS118210 or SAG0070_RS114105) | -
ASPCT: aspartate carbamoyltransferase | L-aspartate + Carbamoyl phosphate => N-Carbamoyl-L-aspartate + H+ + phosphate | cytosol | 2.1.3.2 | SAG0070_RS114100 or QOR44_RS05235 [WP_001016471.1] | -
DHORTS: Dihydroorotase | (S)-dihydroorotate + H2O <=> N-Carbamoyl-L-aspartate + H+ | cytosol | 3.5.2.3 | SAG0070_RS114095 or QOR44_RS05240 [WP_000275472.1] | -
CTPS2: CTP Synthase (Glutamine) | ATP + L-glutamine + H2O + UTP => ADP + CTP + L-glutamate + 2 H+ + phosphate | cytosol | 6.3.4.2 | SAG0070_RS113680 or (SAG0070_RS113770 or WP_000514047.1) | -
DHORD2: dihydoorotic acid dehydrogenase (quinone8) | (S)-dihydroorotate + Ubiquinone-8 => Orotate + Ubiquinol-8 | cytosol | 1.3.5.2 | SAG0070_RS117635 and unknown gene | -
OROTPT: Orotidine-5-phosphate pyrophosphate phosphoribosyltransferase | Orotate + 5-Phospho-alpha-D-ribose 1-diphosphate => Orotidine 5-phosphate + Diphosphate | cytosol | 2.4.2.10 | (pyrE [WP_000362324.1] or SAG0070_RS114090) or (WP_000220676.1 or SAG0070_RS121070) | -
OMPDC: Orotidine-5-Phosphate Decarboxylase | H+ + Orotidine 5-phosphate => CO2 + UMP | cytosol | 4.1.1.23 | SAG0070_RS114085 or WP_000890168.1 | -
DHORD5: dihydroorotic acid (menaquinone-8) | (S)-dihydroorotate + Menaquinone 8 => Menaquinol 8 + Orotate | cytosol | 1.3.5.2 | SAG0070_RS117635 and unknown gene | -
URIK1: Uridine Kinase (ATP:Uridine) | ATP + Uridine => ADP + H+ + UMP | cytosol | 2.7.1.213, 2.7.1.48 | SAG0070_RS112190 or udk [WP_001227823.1] | -
URIK10: cytidine kinase (dCTP:Cytidine) | Cytidine + dCTP => CMP + dCDP + H+ | cytosol | 2.7.1.48 | SAG0070_RS112190 | -
URIK11: cytidine kinase (dUTP:Cytidine) | Cytidine + dUTP => CMP + dUDP + H+ | cytosol | 2.7.1.48 | SAG0070_RS112190 | -
URIK12: cytidine kinase (dATP:Cytidine) | Cytidine + dATP => CMP + dADP + H+ | cytosol | 2.7.1.48 | SAG0070_RS112190 | -
URIK13: cytidine kinase (dGTP:Cytidine) | Cytidine + dGTP => CMP + dGDP + H+ | cytosol | 2.7.1.48 | SAG0070_RS112190 | -
URIK14: cytidine kinase (dTTP:Cytidine) | Cytidine + dTTP => CMP + dTDP + H+ | cytosol | 2.7.1.48 | SAG0070_RS112190 | -
URIK2: uridine kinase (GTP:Uridine) | GTP + Uridine => GDP + H+ + UMP | cytosol | 2.7.1.48 | SAG0070_RS112190 or udk [WP_001227823.1] | -
URIK3: uridine kinase (ITP:Uridine) | ITP(3-) + Uridine => H+ + IDP(3-) + UMP | cytosol | 2.7.1.48 | SAG0070_RS112190 or udk [WP_001227823.1] | -
URIK4: uridine kinase (UTP:Uridine) | Uridine + UTP => H+ + UDP + UMP | cytosol | 2.7.1.48 | SAG0070_RS112190 | -
URIK5: uridine kinase (dCTP:Uridine) | dCTP + Uridine => dCDP + H+ + UMP | cytosol | 2.7.1.48 | SAG0070_RS112190 | -
URIK6: uridine kinase (dUTP:Uridine) | dUTP + Uridine => dUDP + H+ + UMP | cytosol | 2.7.1.48 | SAG0070_RS112190 | -
URIK7: uridine kinase (dATP:Uridine) | dATP + Uridine => dADP + H+ + UMP | cytosol | 2.7.1.48 | SAG0070_RS112190 | -
URIK8: uridine kinase (dGTP:Uridine) | dGTP + Uridine => dGDP + H+ + UMP | cytosol | 2.7.1.48 | SAG0070_RS112190 | -
URIK9: uridine kinase (dTTP:Uridine) | dTTP + Uridine => dTDP + H+ + UMP | cytosol | 2.7.1.48 | SAG0070_RS112190 | -
YUMPS: yUMP synthetase | alpha-D-Ribose 5-phosphate + uracil <=> H2O + Pseudouridine 5-phosphate | cytosol | 4.2.1.70 | (SAG0070_RS113645 and SAG0070_RS114345) or ((SAG0070_RS113070 or SAG0070_RS112070) and (WP_001222207.1 or SAG0070_RS117970) and unknown genes and SAG0070_RS118220) | -

Genes: SAG0070_RS114100, QOR44_RS05235, SAG0070_RS114110, SAG0070_RS118205, SAG0070_RS118210, SAG0070_RS114105, SAG0070_RS113680, SAG0070_RS113770, WP_000514047.1, SAG0070_RS117635, SAG0070_RS114095, QOR44_RS05240, SAG0070_RS114085, WP_000890168.1, pyrE, SAG0070_RS114090, WP_000220676.1, SAG0070_RS121070, SAG0070_RS112190, udk, SAG0070_RS113645, SAG0070_RS114345, SAG0070_RS113070, SAG0070_RS112070, WP_001222207.1, SAG0070_RS117970, SAG0070_RS118220